Glutathione metabolism in Colwellia psychrerythraea (strain 34H / ATCC BAA-681)
Subsystem of Path2Models BMID000000141798, a genome-scale metabolic model of Colwellia psychrerythraea (strain 34H / ATCC BAA-681). It holds 19 reactions and 34 genes.
The model assigns no subsystems; reactions are grouped by the KEGG pathway of their KEGG reaction, so a group may be only a fragment of its pathway. Arrows are two-way because the pipeline did not curate directions.

reaction | equation | compartment | EC | gene rule | PMID
MNXR2793_i: 6-phospho-D-gluconate:NADP+ 2-oxidoreductase (decarboxylating) | CO(2) + D-ribulose 5-phosphate(2-) + NADPH ⇌ 6-phosphonatooxy-D-gluconate + NADP(+) | intracellular | 1.1.1.-, 1.1.1.44 | CPS_2341 or MetaCyc_GI48_2341_MONOMER | -
MNXR2456_i: D-glucose-6-phosphate:NADP+ 1-oxidoreductase | H(+) + 6-O-phosphono-D-glucono-1,5-lactone + NADPH ⇌ NADP(+) + beta-D-glucose 6-phosphate(2-) | intracellular | 1.1.1.49 | CPS_2281 or MetaCyc_GI48_2281_MONOMER | -
MNXR31729_i: Isocitrate:NADP+ oxidoreductase (decarboxylating) | CO(2) + 2-oxoglutarate + NADPH ⇌ NADP(+) + isocitrate(3-) | intracellular | 1.1.1.42 | CPS_1354 or CPS_2896 or CPS_2897 or CPS_3540 | -
MNXR2826_i: glutathione:NADP+ oxidoreductase | H(+) + glutathione disulfide(2-) + NADPH ⇌ NADP(+) + 2 glutathione | intracellular | 1.6.4.2, 1.8.1.7 | CPS_4984 or MetaCyc_GI48_4985_MONOMER | -
MNXR2828_i: glutathione:hydrogen-peroxide oxidoreductase | hydrogen peroxide + 2 glutathione ⇌ glutathione disulfide(2-) + 2 H2O | intracellular | 1.11.1.9 | CPS_2006 or MetaCyc_GI48_2006_MONOMER | -
MNXR59453_i: glutathione:lipid-hydroperoxide oxidoreductase | lipid + glutathione disulfide(2-) + 2 H2O ⇌ alkyl hydroperoxide + 2 glutathione | intracellular | 1.11.1.12 | MetaCyc_GI48_2006_MONOMER | -
MNXR2832_i: gamma-L-glutamyl-L-cysteine:glycine ligase (ADP-forming) | H(+) + glutathione + ADP + phosphate ⇌ glycine + ATP + L-gamma-glutamyl-L-cysteinate(1-) | intracellular | 6.3.2.3 | CPS_1253 or MetaCyc_GI48_1253_MONOMER | -
MNXR32879_i: L-glutamate:L-cysteine gamma-ligase (ADP-forming) | H(+) + L-gamma-glutamyl-L-cysteinate(1-) + ADP + phosphate ⇌ ATP + L-cysteine zwitterion + L-glutamate | intracellular | 6.3.2.2 | CPS_4078 or MetaCyc_GI48_4078_MONOMER | -
MNXR718_i: L-cysteinylglycine dipeptidase | H2O + L-cysteinylglycine ⇌ glycine + L-cysteine zwitterion | intracellular | 3.4.11.1, 3.4.11.2, 3.4.11.23, 3.4.13.-, 3.4.13.18, 3.4.13.3 | CPS_2808 or CPS_0740 or CPS_4956 or CPS_0180 or CPS_1363 or MetaCyc_GI48_2808_MONOMER | -
MNXR15854_i: R04951 | H2O + R-S-Cysteinylglycine ⇌ S-alkyl-L-cysteine + glycine | intracellular | 3.4.11.1, 3.4.11.2, 3.4.11.23, 3.4.13.- | CPS_2808 or CPS_0740 or CPS_4956 or CPS_0180 or CPS_1363 | -
MNXR48635_i: (5-Glutamyl)-peptide:amino-acid 5-glutamyltransferase | H2O + R-S-Glutathione ⇌ H(+) + R-S-Cysteinylglycine + L-glutamate | intracellular | 2.3.2.2 | CPS_2150 or CPS_4931 | -
MNXR31648_i: glutathione gamma-glutamylaminopeptidase | H2O + glutathione ⇌ L-cysteinylglycine + L-glutamate | intracellular | 2.3.2.2, 3.4.11.4, 3.4.19.13 | CPS_2150 or CPS_4931 | -
MNXR54737_i: glutathione:L-amino-acid 5-glutamyltransferase | H(+) + an L-amino acid + glutathione ⇌ 5-L-glutamyl amino acid + L-cysteinylglycine | intracellular | 2.3.2.2 | CPS_2150 or CPS_4931 or MetaCyc_GI48_2150_MONOMER or MetaCyc_GI48_4932_MONOMER | -
MNXR54280_i: (5-L-Glutamyl)-L-amino-acid 5-glutamyltransferase (cyclizing) | H(+) + an L-amino acid + 5-oxo-L-prolinate ⇌ 5-L-glutamyl amino acid | intracellular | 2.3.2.4 | - | -
MNXR33124_i: 5-oxo-L-proline amidohydrolase (ATP-hydrolysing) | 2 H2O + ATP + 5-oxo-L-prolinate ⇌ H(+) + ADP + L-glutamate + phosphate | intracellular | 3.5.2.9 | - | -
MNXR51629_i: RX:glutathione R-transferase | hexyl group + R-S-Glutathione ⇌ glutathione + RX | intracellular | 2.5.1.18 | CPS_0805 or CPS_2495 or CPS_2673 or CPS_2749 | -
MNXR4895_i: S-adenosylmethioninamine:spermidine 3-aminopropyltransferase | H(+) + 5'-S-methyl-5'-thioadenosine + spermine(4+) ⇌ spermidine(3+) + S-adenosylmethioninaminium | intracellular | 2.5.1.16, 2.5.1.22 | CPS_4189 or CPS_4320 or MetaCyc_GI48_4321_MONOMER | -
MNXR4892_i: S-adenosylmethioninamine:putrescine 3-aminopropyltransferase | H(+) + spermidine(3+) + 5'-S-methyl-5'-thioadenosine ⇌ putrescine + S-adenosylmethioninaminium | intracellular | 2.5.1.16 | CPS_4189 or CPS_4320 or MetaCyc_GI48_4321_MONOMER or MetaCyc_GI48_4190_MONOMER | -
MNXR60752_i: S-adenosylmethioninamine:cadaverine 3-aminopropyltransferase | H(+) + 5'-S-methyl-5'-thioadenosine + aminopropylcadaverine ⇌ S-adenosylmethioninaminium + cadaverine | intracellular | 2.5.1.16 | CPS_4189 or CPS_4320 | -

Genes: CPS_2341, MetaCyc_GI48_2341_MONOMER, CPS_2281, MetaCyc_GI48_2281_MONOMER, CPS_4189, CPS_4320, MetaCyc_GI48_4321_MONOMER, MetaCyc_GI48_4190_MONOMER, CPS_2808, CPS_0740, CPS_4956, CPS_0180, CPS_1363, CPS_2150, CPS_4931, CPS_2006, MetaCyc_GI48_2006_MONOMER, CPS_1354, CPS_2896, CPS_2897, CPS_3540, CPS_1253, MetaCyc_GI48_1253_MONOMER, CPS_4078, MetaCyc_GI48_4078_MONOMER, MetaCyc_GI48_2808_MONOMER, MetaCyc_GI48_2150_MONOMER, MetaCyc_GI48_4932_MONOMER, CPS_0805, CPS_2495, CPS_2673, CPS_2749, CPS_4984, MetaCyc_GI48_4985_MONOMER